Cardiolipin Biosynthesis CL(a-13:0/15:0/i-17:0/i-19:0) (SMP0311372)

Organism: Mus musculus
Category: Metabolite Pathway / Metabolic

Reactions among these elements
1. Dihydroxyacetone phosphate + NADH => Glycerol 3-phosphate + NAD; catalysed by Glycerol-3-phosphate dehydrogenase [NAD(+)], cytoplasmic (Gpd1)
2. Anteisotridecanoyl-CoA + Glycerol 3-phosphate => Coenzyme A + LysoPA(a-13:0/0:0); catalysed by Glycerol-3-phosphate acyltransferase

Proteins
Glycerol-3-phosphate dehydrogenase [NAD(+)], cytoplasmic (Gpd1, P13707); Glycerol-3-phosphate dehydrogenase [NAD(+)], cytoplasmic (Gpd1, Q5DTS5); 1-Acyl-sn-glycerol-3-phosphate acyltransferase epsilon (Agpat5, Q9D1E8); 1-acyl-sn-glycerol-3-phosphate acyltransferase epsilon (Agpat5, Q8CGN6); Phosphatidate cytidylyltransferase 2 (Cds2, Q99L43); Phosphatidate cytidylyltransferase 2 (Cds2, Q6NSU1); CDP-diacylglycerol--glycerol-3-phosphate 3-phosphatidyltransferase, mitochondrial (Pgs1, Q8BHF7); CDP-diacylglycerol--glycerol-3-phosphate 3-phosphatidyltransferase, mitochondrial (Pgs1, Q8R4R7); Phosphatidylglycerophosphatase and protein-tyrosine phosphatase 1 (Ptpmt1, Q66GT5); Phosphatidylglycerophosphatase and protein-tyrosine phosphatase 1 (Ptpmt1, Q9D622); Glycerol-3-phosphate acyltransferase; Cardiolipin synthase

Genes in the diagram
Gpam, Crls1

Metabolites
Anteisotridecanoyl-CoA; CDP-DG(i-17:0/i-19:0); Coenzyme A; Cytidine monophosphate; Cytidine triphosphate; Dihydroxyacetone phosphate; Glycerol 3-phosphate; Hydrogen Ion; LysoPA(a-13:0/0:0); NAD; NADH; Pentadecanoyl-CoA; PG(16:0/16:0); Phosphate; Pyrophosphate; Water

Description
Cardiolipin (CL) is an important component of the inner mitochondrial membrane where it constitutes about 20% of the total lipid composition. It is essential for the optimal function of numerous enzymes that are involved in mitochondrial energy metabolism (Wikipedia). Cardiolipin biosynthesis occurs mainly in the mitochondria, but there also exists an alternative synthesis route for CDP-diacylglycerol that takes place in the endoplasmic reticulum. This second route may supplement this pathway. All membrane-localized enzymes are coloured dark green in the image. First, dihydroxyacetone phosphate (or glycerone phosphate) from glycolysis is used by the cytosolic enzyme glycerol-3-phosphate dehydrogenase [NAD(+)] to synthesize sn-glycerol 3-phosphate. Second, the mitochondrial outer membrane enzyme glycerol-3-phosphate acyltransferase esterifies an acyl-group to the sn-1 position of sn-glycerol 3-phosphate to form 1-acyl-sn-glycerol 3-phosphate (lysophosphatidic acid or LPA). Third, the enzyme 1-acyl-sn-glycerol-3-phosphate acyltransferase converts LPA into phosphatidic acid (PA or 1,2-diacyl-sn-glycerol 3-phosphate) by esterifying an acyl-group to the sn-2 position of the glycerol backbone. PA is then transferred to the inner mitochondrial membrane to continue cardiolipin synthesis. Fourth, magnesium-dependent phosphatidate cytidylyltransferase catalyzes the conversion of PA into CDP-diacylglycerol. Fifth, CDP-diacylglycerol--glycerol-3-phosphate 3-phosphatidyltransferase synthesizes phosphatidylglycerophosphate (PGP). Sixth, phosphatidylglycerophosphatase and protein-tyrosine phosphatase dephosphorylates PGP to form phosphatidylglycerol (PG). Last, cardiolipin synthase catalyzes the synthesis of cardiolipin by transferring a phosphatidyl group from a second CDP-diacylglycerol to PG. It requires a divalent metal cation cofactor.

References
PMID 3027100, PMID 3755721, PMID 3015943, PMID 1721057, PMID 16682971, PMID 16141072